# Cardiolipin Biosynthesis CL(i-14:0/21:0/a-21:0/i-22:0) (SMP0253154)

Organism: Homo sapiens
Category: Metabolite Pathway / Metabolic

## Summary
Cardiolipin (CL) is an important component of the inner mitochondrial membrane where it constitutes about 20% of the total lipid composition. It is essential for the optimal function of numerous enzymes that are involved in mitochondrial energy metabolism (Wikipedia). Cardiolipin biosynthesis occurs mainly in the mitochondria, but there also exists an alternative synthesis route for CDP-diacylglycerol that takes place in the endoplasmic reticulum. This second route may supplement this pathway. All membrane-localized enzymes are coloured dark green in the image. First, dihydroxyacetone phosphate (or glycerone phosphate) from glycolysis is used by the cytosolic enzyme glycerol-3-phosphate dehydrogenase [NAD(+)] to synthesize sn-glycerol 3-phosphate. Second, the mitochondrial outer membrane enzyme glycerol-3-phosphate acyltransferase esterifies an acyl-group to the sn-1 position of sn-glycerol 3-phosphate to form 1-acyl-sn-glycerol 3-phosphate (lysophosphatidic acid or LPA). Third, the enzyme 1-acyl-sn-glycerol-3-phosphate acyltransferase converts LPA into phosphatidic acid (PA or 1,2-diacyl-sn-glycerol 3-phosphate) by esterifying an acyl-group to the sn-2 position of the glycerol backbone. PA is then transferred to the inner mitochondrial membrane to continue cardiolipin synthesis. Fourth, magnesium-dependent phosphatidate cytidylyltransferase catalyzes the conversion of PA into CDP-diacylglycerol. Fifth, CDP-diacylglycerol--glycerol-3-phosphate 3-phosphatidyltransferase synthesizes phosphatidylglycerophosphate (PGP). Sixth, phosphatidylglycerophosphatase and protein-tyrosine phosphatase dephosphorylates PGP to form phosphatidylglycerol (PG). Last, cardiolipin synthase catalyzes the synthesis of cardiolipin by transferring a phosphatidyl group from a second CDP-diacylglycerol to PG. It requires a divalent metal cation cofactor.

## References
PMID 16678169, PMID 21173190, PMID 22409430, PMID 16460752, PMID 24549054, PMID 7772607, PMID 14702039, PMID 17974005